L-alanine biosynthesis I in an organism or community that the file does not name
Subsystem of filtered-Reactions.tbl (DriesClose/Validation-PaRMMoSaHN), a genome-scale metabolic model of an organism or community that the file does not name. It holds 3 reactions and 1 gene.

reaction | equation | compartment | EC | gene rule | PMID
L-Leucine:2-oxoglutarate aminotransferase | 2-Oxoglutarate + L-Leucine <-> L-Glutamate + 4MOP | cytosol | 2.6.1.42 | KMAKEL_03075 | -
L-Valine:2-oxoglutarate aminotransferase | 2-Oxoglutarate + L-Valine <-> L-Glutamate + 3-Methyl-2-oxobutanoate | cytosol | 2.6.1.42 | KMAKEL_03075 | -
L-Isoleucine:2-oxoglutarate aminotransferase | 2-Oxoglutarate + L-Isoleucine <-> L-Glutamate + 3MOP | cytosol | 2.6.1.42 | KMAKEL_03075 | -